AGORA2 Streptococcus pneumoniae MNZ37: Glutamate metabolism
Organism: Streptococcus pneumoniae MNZ37
6 reactions and 5 genes.

reaction | equation | compartment | EC | gene rule | PMID
GLUR: glutamate racemase | D-Glutamate <-> L-glutamate | cytosol | 5.1.1.3 | 1315309.3.805.peg | -
ALATA_L: L-Alanine Transaminase | 2-Oxoglutarate + L-alanine <-> L-glutamate + Pyruvate | cytosol | 2.6.1.2 | 1315309.3.73.peg | -
GLNS: Glutamine Synthetase | ATP + L-glutamate + Ammonium -> ADP + L-glutamine + H+ + phosphate | cytosol | 6.3.1.2 | 1315309.3.506_18.peg | -
GLUOX: L-Glutamate:NADP+ oxidoreductase (transaminating) | 2 L-glutamate + NADP+ <-> 2-Oxoglutarate + L-glutamine + H+ + NADPH | cytosol | 1.4.1.13 | unknown gene and SP5UMMC_RS0109035 | -
GLUDy: glutamate dehydrogenase (NADP) | L-glutamate + H2O + NADP+ <-> 2-Oxoglutarate + H+ + NADPH + Ammonium | cytosol | 1.4.1.4 | 1315309.3.1653_8.peg | -
P5CD: 1-pyrroline-5-carboxylate dehydrogenase | 1-Pyrroline-5-carboxylate + 2 H2O + NAD+ -> L-glutamate + H+ + NADH | cytosol | 1.5.1.12 | - | -